Pathway: Integrated stress response (ISR) signaling pathway - Escherichia coli O145:H28 RM13514 (EHEC)
KEGG pathway ecoo04156
Organism: Escherichia coli O145:H28 RM13514 (EHEC) (Prokaryotes > Bacteria > Enterobacteria > Escherichia)
Derived from the reference map by orthology, which does not show that the pathway is active here.
Class: Cellular Processes > Cell growth and death

## Genes
  htpG (ECRM13514_0370): Chaperone protein HtpG [K04079]
  metU (ECRM13514_0690): tRNA-Met [K14230]
  metT (ECRM13514_0694): tRNA-Met [K14230]
  metR (ECRM13514_1102): tRNA-Met [K14230]
  ECRM13514_1440: tRNA-Met [K14230]
  ECRM13514_1647: tRNA-Met [K14230]
  ECRM13514_1807: tRNA-Met [K14230]
  ECRM13514_2564: tRNA-Met [K14230]
  metS (ECRM13514_3148): tRNA-Met [K14230]
  metQ (ECRM13514_3495): tRNA-Met [K14230]
  metW (ECRM13514_3678): tRNA-Met [K14230]
  metV (ECRM13514_3679): tRNA-Met [K14230]
  metX (ECRM13514_3964): tRNA-Met [K14230]
  metY (ECRM13514_4130): tRNA-Met [K14230]
  ECRM13514_5212: tRNA-Met [K14230]
  dnaK (ECRM13514_0013): Chaperone protein DnaK [K04043]
  groEL (ECRM13514_5407): Heat shock protein 60 family chaperone GroEL [K04077; EC 5.6.1.7]
  chaC (ECRM13514_1586): Cation transport protein chaC [K07232; EC 4.3.2.7]
